# Metabolic pathways - Duncaniella sp. C9 (part 3 of 3)
KEGG pathway duq01100
Organism: Duncaniella sp. C9 (Prokaryotes > Bacteria > Bacteroidota > Duncaniella)
Projected from a reference pathway through KEGG orthologs, so not all of it need apply to this organism.
Only part of this genome's gene assignments is listed here.

[Further reactions]
  Malonyl-[acyl-carrier protein] + Hexadecanoyl-[acp] <=> 3-Oxostearoyl-[acp]. Hexadecanoyl-[acp] + Malonyl-[acyl-carrier protein] <=> 3-Oxostearoyl-[acp] + Acyl-carrier protein + CO2 (R07762, EC 2.3.1.179). Catalysed by 3-oxoacyl-[acyl-carrier-protein] synthase II: fabF.
  3-Oxostearoyl-[acp] <=> (3R)-3-Hydroxyoctadecanoyl-[acyl-carrier protein]. 3-Oxostearoyl-[acp] + NADPH + H+ <=> (3R)-3-Hydroxyoctadecanoyl-[acyl-carrier protein] + NADP+ (R07763, EC 1.1.1.100). Catalysed by 3-oxoacyl-[acyl-carrier protein] reductase: fabG.
  Octanoic acid <=> [Lipoyl-carrier protein E2]-N6-octanoyl-L-lysine. ATP + Octanoic acid + Lipoyl-carrier protein E2 <=> [Lipoyl-carrier protein E2]-N6-octanoyl-L-lysine + AMP + Diphosphate (R12429, EC 6.3.1.20). Catalysed by lipoate---protein ligase: E7745_10630.
  Propanoyl-CoA <=> Propanoyl phosphate. Propanoyl-CoA + Orthophosphate <=> Propanoyl phosphate + CoA (R00921, EC 2.3.1.8). Catalysed by phosphate acetyltransferase: pta.
  2-Oxoglutaramate <=> 2-Oxoglutarate. 2-Oxoglutaramate + H2O <=> 2-Oxoglutarate + Ammonia (R00269, EC 3.5.1.3). Catalysed by omega-amidase: E7745_08920.
  2-Oxoglutarate <=> L-Glutamate. 2 L-Glutamate + NADP+ <=> L-Glutamine + 2-Oxoglutarate + NADPH + H+ (R00114, EC 1.4.1.13). Catalysed by glutamate synthase (NADPH) large chain: gltB.
  (4R)-4-Hydroxy-2-oxoglutarate <=> L-erythro-4-Hydroxyglutamate. L-erythro-4-Hydroxyglutamate + 2-Oxoglutarate <=> (4R)-4-Hydroxy-2-oxoglutarate + L-Glutamate (R05052, EC 2.6.1.1). Catalysed by aspartate aminotransferase: E7745_01590.
  L-Cysteate <=> 3-Sulfopyruvate. L-Cysteate + 2-Oxoglutarate <=> 3-Sulfopyruvate + L-Glutamate (R02433, EC 2.6.1.1). Catalysed by aspartate aminotransferase: E7745_01590.
  D-Alanine <=> D-Alanyl-D-alanine. ATP + 2 D-Alanine <=> ADP + Orthophosphate + D-Alanyl-D-alanine (R01150, EC 6.3.2.4). Catalysed by D-alanine-D-alanine ligase: E7745_10105.
  3-Sulfinylpyruvate <=> 3-Sulfino-L-alanine. 3-Sulfino-L-alanine + 2-Oxoglutarate <=> 3-Sulfinylpyruvate + L-Glutamate (R02619, EC 2.6.1.1). Catalysed by aspartate aminotransferase: E7745_01590.
  Mercaptopyruvate <=> L-Cysteine. L-Cysteine + 2-Oxoglutarate <=> Mercaptopyruvate + Glutamate (R00896, EC 2.6.1.1). Catalysed by aspartate aminotransferase: E7745_01590.
  Phosphoenolpyruvate <=> Pyruvate. Nucleoside triphosphate + Pyruvate <=> NDP + Phosphoenolpyruvate (R02320, EC 2.7.1.40). Catalysed by pyruvate kinase: pyk.
  Oxaloacetate <=> L-Aspartate. L-Aspartate + H2O + Oxygen <=> Oxaloacetate + Ammonia + Hydrogen peroxide (R00357, EC 1.4.3.16). Catalysed by L-aspartate oxidase: nadB.
  Oxaloacetate <=> Pyruvate. Oxaloacetate + 2 Sodium cation <=> Pyruvate + CO2 + 2 Sodium cation (R12212, EC 7.2.4.2). Catalysed by carboxybiotin decarboxylase: E7745_04850.
  2-Oxoglutarate <=> Succinyl-CoA. 2-Oxoglutarate + CoA + NAD+ <=> Succinyl-CoA + CO2 + NADH + H+ (R08549, EC 1.2.1.105). Catalysed by dihydrolipoyl dehydrogenase: lpdA.
  Mandelonitrile <=> Prunasin. Prunasin + H2O <=> Mandelonitrile + D-Glucose (R02558, EC 3.2.1.21). Catalysed by beta-glucosidase: E7745_01865, E7745_06325.
  Prunasin <=> Amygdalin. Prunasin + D-Glucose <=> Amygdalin + H2O (R02985, EC 3.2.1.21). Catalysed by beta-glucosidase: E7745_01865, E7745_06325.
  Quercetin <=> Isoquercitrin. Isoquercitrin + H2O <=> Quercetin + beta-D-Glucose (R13065, EC 3.2.1.21). Catalysed by beta-glucosidase: E7745_01865, E7745_06325.
  Glycerone phosphate <=> Methylglyoxal. Glycerone phosphate <=> Methylglyoxal + Orthophosphate (R01016, EC 4.2.3.3). Catalysed by methylglyoxal synthase: E7745_14035.
  GTP <=> Guanosine 3'-diphosphate 5'-triphosphate. ATP + GTP <=> AMP + Guanosine 3'-diphosphate 5'-triphosphate (R00429, EC 2.7.6.5). Catalysed by GTP diphosphokinase / guanosine-3',5'-bis(diphosphate) 3'-diphosphatase: E7745_09695.
  Guanosine 3',5'-bis(diphosphate) <=> GDP. Guanosine 3',5'-bis(diphosphate) + H2O <=> GDP + Diphosphate (R00336, EC 3.1.7.2). Catalysed by GTP diphosphokinase / guanosine-3',5'-bis(diphosphate) 3'-diphosphatase: E7745_09695.
  GDP <=> GTP. GTP + Pyruvate <=> GDP + Phosphoenolpyruvate (R00430, EC 2.7.1.40). Catalysed by pyruvate kinase: pyk.
  Guanine <=> GMP. GMP + Diphosphate <=> Guanine + 5-Phospho-alpha-D-ribose 1-diphosphate (R01229, EC 2.4.2.8). Catalysed by hypoxanthine phosphoribosyltransferase: hpt (E7745_03625).
  Xanthine <=> Xanthosine 5'-phosphate. Xanthosine 5'-phosphate + Diphosphate <=> Xanthine + 5-Phospho-alpha-D-ribose 1-diphosphate (R02142, EC 2.4.2.8). Catalysed by hypoxanthine phosphoribosyltransferase: hpt.
  Xanthosine 5'-phosphate <=> Xanthosine. Xanthosine 5'-phosphate + H2O <=> Xanthosine + Orthophosphate (R02719, EC 3.1.3.5). Catalysed by 5'/3'-nucleotidase: surE.
  dGTP <=> Deoxyguanosine. dGTP + H2O <=> Deoxyguanosine + Triphosphate (R01856, EC 3.1.5.1). Catalysed by dGTPase: dgt (E7745_13015).
  Deoxyguanosine <=> dGMP. dGMP + H2O <=> Deoxyguanosine + Orthophosphate (R01968, EC 3.1.3.5). Catalysed by 5'/3'-nucleotidase: surE.
  Tetrahydrofolate <=> 10-Formyltetrahydrofolate. 10-Formyltetrahydrofolate + H2O <=> Formate + Tetrahydrofolate (R00944, EC 3.5.1.10). Catalysed by formyltetrahydrofolate deformylase: purU (E7745_12755).
  Tetrahydrofolate <=> Folinic acid. Folinic acid + L-Glutamate <=> Tetrahydrofolate + N-Formyl-L-glutamate (R03189, EC 2.1.2.5). Catalysed by glutamate formiminotransferase / formiminotetrahydrofolate cyclodeaminase: ftcD.
  5,10-Methenyltetrahydrofolate <=> 5-Formiminotetrahydrofolate. 5-Formiminotetrahydrofolate + H+ <=> 5,10-Methenyltetrahydrofolate + Ammonia (R02302, EC 4.3.1.4). Catalysed by glutamate formiminotransferase / formiminotetrahydrofolate cyclodeaminase: ftcD.
  Tetrahydrofolate <=> 5,10-Methenyltetrahydrofolate. 5'-Phosphoribosylglycinamide + 5,10-Methenyltetrahydrofolate + H2O <=> 5'-Phosphoribosyl-N-formylglycinamide + Tetrahydrofolate (R04326, EC 2.1.2.2). Catalysed by phosphoribosylglycinamide formyltransferase 1: purN.
  dATP <=> dADP. dATP + Pyruvate <=> dADP + Phosphoenolpyruvate (R01138, EC 2.7.1.40). Catalysed by pyruvate kinase: pyk.
  dAMP <=> Deoxyadenosine. dAMP + H2O <=> Deoxyadenosine + Orthophosphate (R02088, EC 3.1.3.5). Catalysed by 5'/3'-nucleotidase: surE.
  IMP <=> Hypoxanthine. IMP + Diphosphate <=> Hypoxanthine + 5-Phospho-alpha-D-ribose 1-diphosphate (R01132, EC 2.4.2.8). Catalysed by hypoxanthine phosphoribosyltransferase: hpt.
  Dimethylallyl diphosphate <=> tRNA containing 6-isopentenyladenosine. Dimethylallyl diphosphate + tRNA adenine <=> Diphosphate + tRNA containing 6-isopentenyladenosine (R01122, EC 2.5.1.75). Catalysed by tRNA dimethylallyltransferase: miaA (E7745_01280), miaA (E7745_11500).
  (S)-3-Methyl-2-oxopentanoic acid <=> (S)-2-Methylbutanoyl-CoA. (S)-3-Methyl-2-oxopentanoic acid + CoA + 2 Oxidized ferredoxin <=> (S)-2-Methylbutanoyl-CoA + CO2 + 2 Reduced ferredoxin + H+ (R08567, EC 1.2.7.7). Catalysed by 2-oxoisovalerate ferredoxin oxidoreductase delta subunit: E7745_05455.
  alpha-D-Glucose <=> D-Fructose (R00878, EC 5.3.1.5). Catalysed by xylose isomerase: xylA (E7745_02530).
  CTP <=> CMP. CTP + H2O <=> CMP + Diphosphate (R00515, EC 3.6.1.-). Catalysed by nucleoside triphosphate pyrophosphatase: maf (E7745_06765).
  CMP <=> Cytidine. CMP + H2O <=> Cytidine + Orthophosphate (R00511, EC 3.1.3.5). Catalysed by 5'/3'-nucleotidase: surE.
  Cytidine <=> Uridine. Cytidine + H2O <=> Uridine + Ammonia (R01878, EC 3.5.4.5). Catalysed by cytidine deaminase: E7745_04030.
  CMP <=> Cytidine. ATP + Cytidine <=> ADP + CMP (R00513, EC 2.7.1.48). Catalysed by uridine kinase: E7745_03920, E7745_08885.
  CMP <=> Cytidine. UTP + Cytidine <=> UDP + CMP (R00516). Catalysed by uridine kinase: E7745_03920, E7745_08885.
  CMP <=> Cytidine. GTP + Cytidine <=> GDP + CMP (R00517, EC 2.7.1.48). Catalysed by uridine kinase: E7745_03920, E7745_08885.
  CMP <=> Cytidine. dATP + Cytidine <=> dADP + CMP (R01548). Catalysed by uridine kinase: E7745_03920, E7745_08885.
  CMP <=> Cytidine. dGTP + Cytidine <=> dGDP + CMP (R02091). Catalysed by uridine kinase: E7745_03920, E7745_08885.
  CMP <=> Cytidine. dCTP + Cytidine <=> dCDP + CMP (R02371). Catalysed by uridine kinase: E7745_03920, E7745_08885.
  CMP <=> Cytidine. dUTP + Cytidine <=> dUDP + CMP (R02372). Catalysed by uridine kinase: E7745_03920, E7745_08885.
  CDP <=> CMP. ATP + CMP <=> ADP + CDP (R00512, EC 2.7.4.25). Catalysed by CMP/dCMP kinase: E7745_08955.
  Glutaconyl-1-CoA <=> Crotonoyl-CoA. Glutaconyl-1-CoA <=> Crotonoyl-CoA + CO2 (R03028, EC 1.3.8.6, 7.2.4.5). Catalysed by carboxybiotin decarboxylase: E7745_04850.
  UMP <=> UTP. UTP + H2O <=> UMP + Diphosphate (R00662, EC 3.6.1.-). Catalysed by nucleoside triphosphate pyrophosphatase: maf.
  UMP <=> Uridine. UMP + H2O <=> Uridine + Orthophosphate (R00963, EC 3.1.3.5). Catalysed by 5'/3'-nucleotidase: surE.
  UMP <=> Uridine. UTP + Uridine <=> UDP + UMP (R00967). Catalysed by uridine kinase: E7745_03920, E7745_08885.
  UMP <=> Uridine. GTP + Uridine <=> GDP + UMP (R00968, EC 2.7.1.48). Catalysed by uridine kinase: E7745_03920, E7745_08885.
  UMP <=> Uridine. ITP + Uridine <=> IDP + UMP (R00970). Catalysed by uridine kinase: E7745_03920, E7745_08885.
  UMP <=> Uridine. dGTP + Uridine <=> dGDP + UMP (R01880). Catalysed by uridine kinase: E7745_03920, E7745_08885.
  UMP <=> Uridine. dTTP + Uridine <=> dTDP + UMP (R02097). Catalysed by uridine kinase: E7745_03920, E7745_08885.
  UMP <=> Uridine. dCTP + Uridine <=> dCDP + UMP (R02327). Catalysed by uridine kinase: E7745_03920, E7745_08885.
  UMP <=> Uridine. dUTP + Uridine <=> dUDP + UMP (R02332). Catalysed by uridine kinase: E7745_03920, E7745_08885.
  Thiamin diphosphate <=> Thiamin monophosphate. Thiamin diphosphate + H2O <=> Thiamin monophosphate + Orthophosphate (R00615, EC 3.6.1.-). Catalysed by ribosome biogenesis GTPase / thiamine phosphate phosphatase: rsgA.
  2-Polyprenyl-6-methoxy-1,4-benzoquinone <=> 2-Polyprenyl-3-methyl-6-methoxy-1,4-benzoquinone. 2-Polyprenyl-6-methoxy-1,4-benzoquinone + S-Adenosyl-L-methionine <=> 2-Polyprenyl-3-methyl-6-methoxy-1,4-benzoquinone + S-Adenosyl-L-homocysteine (R08774). Catalysed by demethylmenaquinone methyltransferase / 2-methoxy-6-polyprenyl-1,4-benzoquinol methylase: ubiE.
  UDP-N-acetylmuramoyl-L-alanyl-gamma-D-glutamyl-meso-2,6-diaminopimelate <=> UDP-N-acetylmuramoyl-L-alanyl-D-glutamyl-6-carboxy-L-lysyl-D-alanyl-D-alanine. ATP + UDP-N-acetylmuramoyl-L-alanyl-gamma-D-glutamyl-meso-2,6-diaminopimelate + D-Alanyl-D-alanine <=> ADP + Orthophosphate + UDP-N-acetylmuramoyl-L-alanyl-D-glutamyl-6-carboxy-L-lysyl-D-alanyl-D-alanine (R04617, EC 6.3.2.10). Catalysed by Alr-MurF fusion protein: E7745_09960; UDP-N-acetylmuramoyl-tripeptide--D-alanyl-D-alanine ligase: E7745_10110.
  Undecaprenyl-diphospho-N-acetylmuramoyl-L-alanyl-D-glutamyl-meso-2,6-diaminopimeloyl-D-alanyl-D-alanine <=> Undecaprenyl-diphospho-N-acetylmuramoyl-(N-acetylglucosamine)-L-alanyl-D-glutamyl-meso-2,6-diaminopimeloyl-D-alanyl-D-alanine. Undecaprenyl-diphospho-N-acetylmuramoyl-L-alanyl-D-glutamyl-meso-2,6-diaminopimeloyl-D-alanyl-D-alanine + UDP-N-acetyl-alpha-D-glucosamine <=> Undecaprenyl-diphospho-N-acetylmuramoyl-(N-acetylglucosamine)-L-alanyl-D-glutamyl-meso-2,6-diaminopimeloyl-D-alanyl-D-alanine + UDP (R05032, EC 2.4.1.227). Catalysed by UDP-N-acetylglucosamine--N-acetylmuramyl-(pentapeptide) pyrophosphoryl-undecaprenol N-acetylglucosamine transferase: murG (E7745_03825).
  Cellobiose <=> D-Glucose. Cellobiose + H2O <=> 2 D-Glucose (R00306, EC 3.2.1.21). Catalysed by beta-glucosidase: E7745_01865, E7745_06325.
  Cellulose <=> Cellodextrin. Cellulose + H2O <=> Cellulose + Cellodextrin (R11307, EC 3.2.1.4). Catalysed by endoglucanase: E7745_05105.
  Cellodextrin <=> Cellobiose. Cellodextrin + (n-2) H2O <=> (n-2) D-Glucose + Cellobiose (R02887, EC 3.2.1.21). Catalysed by beta-glucosidase: E7745_01865, E7745_06325.
  Cellodextrin <=> Cellobiose (R11308, EC 3.2.1.4). Catalysed by endoglucanase: E7745_05105.
  beta-D-Glucoside <=> D-Glucose. beta-D-Glucoside + H2O <=> D-Glucose + ROH (R03527, EC 3.2.1.21). Catalysed by beta-glucosidase: E7745_01865, E7745_06325.
  L-Xylulose 1-phosphate <=> Glycolaldehyde. L-Xylulose 1-phosphate <=> Glycerone phosphate + Glycolaldehyde (R01785, EC 4.1.2.19). Catalysed by rhamnulose-1-phosphate aldolase: rhaD (E7745_12625).
  L-Arabinose <=> L-Ribulose (R01761, EC 5.3.1.4). Catalysed by L-arabinose isomerase: araA (E7745_06240).
  Nicotinate D-ribonucleotide <=> Nicotinate. Nicotinate D-ribonucleotide + Diphosphate + ADP + Orthophosphate <=> Nicotinate + 5-Phospho-alpha-D-ribose 1-diphosphate + ATP + H2O + H+ (R01724, EC 6.3.4.21). Catalysed by nicotinate phosphoribosyltransferase: pncB (E7745_02260).
  Nicotinate D-ribonucleotide <=> Nicotinate D-ribonucleoside. Nicotinate D-ribonucleotide + H2O <=> Nicotinate D-ribonucleoside + Orthophosphate (R03346, EC 3.1.3.5). Catalysed by 5'/3'-nucleotidase: surE.
  dGDP <=> dGTP. dGTP + Pyruvate <=> dGDP + Phosphoenolpyruvate (R01858, EC 2.7.1.40). Catalysed by pyruvate kinase: pyk.
  dCDP <=> dCMP. ATP + dCMP <=> ADP + dCDP (R01665, EC 2.7.4.25). Catalysed by CMP/dCMP kinase: E7745_08955.
  4-Methyl-2-oxopentanoate <=> 3-Methylbutanoyl-CoA. 4-Methyl-2-oxopentanoate + CoA + 2 Oxidized ferredoxin <=> 3-Methylbutanoyl-CoA + CO2 + 2 Reduced ferredoxin + H+ (R08566, EC 1.2.7.7). Catalysed by 2-oxoisovalerate ferredoxin oxidoreductase delta subunit: E7745_05455.
  L-Alanine <=> D-Alanine (R00401, EC 5.1.1.1). Catalysed by Alr-MurF fusion protein: E7745_09960.
  Formyl-CoA <=> Oxalyl-CoA. Oxalyl-CoA <=> Formyl-CoA + CO2 (R01908, EC 4.1.1.8). Catalysed by oxalyl-CoA decarboxylase: E7745_11545.
  Formyl-CoA + Oxalate <=> Oxalyl-CoA + Formate. Formyl-CoA + Oxalate <=> Formate + Oxalyl-CoA (R07290, EC 2.8.3.16). Catalysed by formyl-CoA transferase: frc (E7745_11540).
  O-Phospho-L-serine <=> L-Cysteine. O-Phospho-L-serine + Hydrogen sulfide <=> L-Cysteine + Orthophosphate (R07274, EC 2.5.1.47). Catalysed by cysteine synthase: cysK.
  dTTP <=> dTMP. dTTP + H2O <=> dTMP + Diphosphate (R11323, EC 3.6.1.-). Catalysed by nucleoside triphosphate pyrophosphatase: maf.
  Thymidine <=> dTMP. dTMP + H2O <=> Thymidine + Orthophosphate (R01569, EC 3.1.3.5). Catalysed by 5'/3'-nucleotidase: surE.
  7,8-Diaminononanoate <=> 8-Amino-7-(carboxyamino)nonanoate. 7,8-Diaminononanoate + CO2 <=> 8-Amino-7-(carboxyamino)nonanoate (R12933, EC 6.3.3.3). Catalysed by dethiobiotin synthetase: bioD.
  Starch <=> Dextrin. Starch <=> Dextrin + Maltose (R02112, EC 3.2.1.1). Catalysed by alpha-amylase: E7745_10515.
  Maltodextrin <=> Maltose. Maltodextrin + H2O <=> Maltose (R11262, EC 3.2.1.1). Catalysed by alpha-amylase: E7745_10515.
  Naringenin <=> Naringenin 7-O-beta-D-glucoside. Naringenin 7-O-beta-D-glucoside + H2O <=> Naringenin + beta-D-Glucose (R13081, EC 3.2.1.21). Catalysed by beta-glucosidase: E7745_01865, E7745_06325.
  (S)-4-Hydroxymandelonitrile <=> Dhurrin. Dhurrin + H2O <=> (S)-4-Hydroxymandelonitrile + beta-D-Glucose (R10035, EC 3.2.1.21). Catalysed by beta-glucosidase: E7745_01865, E7745_06325.
  3-Dehydrosphinganine <=> Oxidized ceramide. 3-Dehydrosphinganine + Acyl-CoA <=> Oxidized ceramide + CoA (R13552, EC 2.3.1.-). Catalysed by bacterial ceramide synthase: E7745_02855.
  D-Tagatose 6-phosphate <=> D-Tagatose 1,6-bisphosphate. D-Tagatose 6-phosphate + ATP <=> D-Tagatose 1,6-bisphosphate + ADP (R03236, EC 2.7.1.11). Catalysed by 6-phosphofructokinase 1: pfkA.
  D-Tagatose 6-phosphate <=> D-Tagatose 1,6-bisphosphate. CTP + D-Tagatose 6-phosphate <=> CDP + D-Tagatose 1,6-bisphosphate (R03237, EC 2.7.1.11). Catalysed by 6-phosphofructokinase 1: pfkA.
  D-Tagatose 6-phosphate <=> D-Tagatose 1,6-bisphosphate. UTP + D-Tagatose 6-phosphate <=> UDP + D-Tagatose 1,6-bisphosphate (R03238, EC 2.7.1.11). Catalysed by 6-phosphofructokinase 1: pfkA.
  D-Tagatose 6-phosphate <=> D-Tagatose 1,6-bisphosphate. ITP + D-Tagatose 6-phosphate <=> IDP + D-Tagatose 1,6-bisphosphate (R03239, EC 2.7.1.11). Catalysed by 6-phosphofructokinase 1: pfkA.
  N1-[(S)-3-amino-3-carboxypropyl]agmatine <=> N1-(3-Aminopropyl)agmatine. N1-[(S)-3-amino-3-carboxypropyl]agmatine <=> N1-(3-Aminopropyl)agmatine + CO2 (R13284, EC 4.1.1.127). Catalysed by carboxyaminopropylagmatine decarboxylase: nspC (E7745_13655).
  D-Galactose <=> D-Tagatose (R13545, EC 5.3.1.4). Catalysed by L-arabinose isomerase: araA.
  Lactose <=> alpha-D-Glucose + D-Galactose. Lactose + H2O <=> alpha-D-Glucose + D-Galactose (R01678, EC 3.2.1.23). Catalysed by beta-galactosidase: E7745_11635.
  sn-Glycerol 3-phosphate <=> Glycerone phosphate. sn-Glycerol 3-phosphate + FAD <=> Glycerone phosphate + FADH2 (R00848, EC 1.1.5.3). Catalysed by glycerol-3-phosphate dehydrogenase: glpA (E7745_05400); glycerol-3-phosphate dehydrogenase subunit B: glpB (E7745_05405).
  Cardiolipin <=> Phosphatidylglycerol. 2 Phosphatidylglycerol <=> Cardiolipin + Glycerol (R07390, EC 2.7.8.-). Catalysed by cardiolipin synthase A/B: cls (E7745_08290).
  Lactosylceramide <=> Glucosylceramide. Lactosylceramide + H2O <=> Glucosylceramide + D-Galactose (R03355, EC 3.2.1.23). Catalysed by beta-galactosidase: E7745_11635.
  2-Oxosuccinamate <=> Oxaloacetate. 2-Oxosuccinamate + H2O <=> Oxaloacetate + Ammonia (R00348, EC 3.5.1.3). Catalysed by omega-amidase: E7745_08920.
  D-Xylose <=> D-Xylulose (R01432, EC 5.3.1.5). Catalysed by xylose isomerase: xylA.
  Deoxycytidine <=> dCMP. dCMP + H2O <=> Deoxycytidine + Orthophosphate (R01664, EC 3.1.3.5). Catalysed by 5'/3'-nucleotidase: surE.
  O-Acetyl-L-homoserine <=> L-Homoserine. Acetyl-CoA + L-Homoserine <=> CoA + O-Acetyl-L-homoserine (R01776, EC 2.3.1.31). Catalysed by homoserine O-acetyltransferase/O-succinyltransferase: metX.
  Nicotinamide-beta-riboside <=> Nicotinamide D-ribonucleotide. Nicotinamide D-ribonucleotide + H2O <=> Nicotinamide-beta-riboside + Orthophosphate (R02323, EC 3.1.3.5). Catalysed by 5'/3'-nucleotidase: surE.
  L-Rhamnulose 1-phosphate <=> Glycerone phosphate. L-Rhamnulose 1-phosphate <=> Glycerone phosphate + (S)-Lactaldehyde (R02263, EC 4.1.2.19). Catalysed by rhamnulose-1-phosphate aldolase: rhaD.
  Deoxycytidine <=> Deoxyuridine. Deoxycytidine + H2O <=> Deoxyuridine + Ammonia (R02485, EC 3.5.4.5). Catalysed by cytidine deaminase: E7745_04030.
  Deoxyuridine <=> dUMP. dUMP + H2O <=> Deoxyuridine + Orthophosphate (R02102, EC 3.1.3.5). Catalysed by 5'/3'-nucleotidase: surE.
  2-Deoxy-D-ribose 5-phosphate <=> D-Glyceraldehyde 3-phosphate. 2-Deoxy-D-ribose 5-phosphate <=> D-Glyceraldehyde 3-phosphate + Acetaldehyde (R01066, EC 4.1.2.4). Catalysed by deoxyribose-phosphate aldolase: deoC (E7745_01845).
  3-Oxoacyl-[acyl-carrier protein] <=> (3R)-3-Hydroxyacyl-[acyl-carrier protein]. (3R)-3-Hydroxyacyl-[acyl-carrier protein] + NADP+ <=> 3-Oxoacyl-[acyl-carrier protein] + NADPH + H+ (R02767, EC 1.1.1.100). Catalysed by 3-oxoacyl-[acyl-carrier protein] reductase: fabG.
  UDP-N-acetylmuramoyl-L-alanine <=> UDP-N-acetylmuramoyl-L-alanyl-D-glutamate. ATP + UDP-N-acetylmuramoyl-L-alanine + D-Glutamate <=> ADP + Orthophosphate + UDP-N-acetylmuramoyl-L-alanyl-D-glutamate (R02783, EC 6.3.2.9). Catalysed by UDP-N-acetylmuramoylalanine--D-glutamate ligase: murD (E7745_03815).
  UDP-N-acetylmuramoyl-L-alanyl-gamma-D-glutamyl-L-lysine <=> UDPMurNAc(oyl-L-Ala-D-gamma-Glu-L-Lys-D-Ala-D-Ala). ATP + UDP-N-acetylmuramoyl-L-alanyl-gamma-D-glutamyl-L-lysine + D-Alanyl-D-alanine <=> ADP + Orthophosphate + UDPMurNAc(oyl-L-Ala-D-gamma-Glu-L-Lys-D-Ala-D-Ala) (R04573, EC 6.3.2.10). Catalysed by Alr-MurF fusion protein: E7745_09960; UDP-N-acetylmuramoyl-tripeptide--D-alanyl-D-alanine ligase: E7745_10110.
  MurAc(oyl-L-Ala-D-gamma-Glu-L-Lys-D-Ala-D-Ala)-diphospho-undecaprenol <=> Undecaprenyl-diphospho-N-acetylmuramoyl-(N-acetylglucosamine)-L-alanyl-gamma-D-glutamyl-L-lysyl-D-alanyl-D-alanine. MurAc(oyl-L-Ala-D-gamma-Glu-L-Lys-D-Ala-D-Ala)-diphospho-undecaprenol + UDP-N-acetyl-alpha-D-glucosamine <=> Undecaprenyl-diphospho-N-acetylmuramoyl-(N-acetylglucosamine)-L-alanyl-gamma-D-glutamyl-L-lysyl-D-alanyl-D-alanine + UDP (R05662, EC 2.4.1.227). Catalysed by UDP-N-acetylglucosamine--N-acetylmuramyl-(pentapeptide) pyrophosphoryl-undecaprenol N-acetylglucosamine transferase: murG.
  3'-AMP <=> Adenosine. 3'-AMP + H2O <=> Adenosine + Orthophosphate (R01562, EC 3.1.3.6). Catalysed by 5'/3'-nucleotidase: surE.
  3'-UMP <=> Uridine. 3'-UMP + H2O <=> Uridine + Orthophosphate (R01877, EC 3.1.3.6). Catalysed by 5'/3'-nucleotidase: surE.
  Glutaminyl-tRNA <=> L-Glutamine. ATP + L-Glutamine + tRNA(Gln) <=> AMP + Diphosphate + Glutaminyl-tRNA (R03652, EC 6.1.1.18). Catalysed by glutaminyl-tRNA synthetase: E7745_00420.
  3'-CMP <=> Cytidine. 3'-CMP + H2O <=> Cytidine + Orthophosphate (R02370, EC 3.1.3.6). Catalysed by 5'/3'-nucleotidase: surE.
  Selenohomocysteine <=> L-Selenomethionine. Selenohomocysteine + 5-Methyltetrahydropteroyltri-L-glutamate <=> L-Selenomethionine + Tetrahydropteroyltri-L-glutamate (R09365, EC 2.1.1.13). Catalysed by 5-methyltetrahydrofolate--homocysteine methyltransferase: metH.
  L-Selenomethionine <=> Selenomethionyl-tRNA(Met). ATP + L-Selenomethionine + tRNA(Met) <=> AMP + Diphosphate + Selenomethionyl-tRNA(Met) (R04773, EC 6.1.1.10). Catalysed by methionyl-tRNA synthetase: metG (E7745_13630).
  Guanosine 3'-phosphate <=> Guanosine. Guanosine 3'-phosphate + H2O <=> Guanosine + Orthophosphate (R02148, EC 3.1.3.6). Catalysed by 5'/3'-nucleotidase: surE.
  (R)-Lipoate <=> Lipoyl-AMP. ATP + (R)-Lipoate <=> Diphosphate + Lipoyl-AMP (R07770, EC 6.3.1.20). Catalysed by lipoate---protein ligase: E7745_10630.
  Linamarin <=> Acetone cyanohydrin. Linamarin + H2O <=> Acetone cyanohydrin + beta-D-Glucose (R10040, EC 3.2.1.21). Catalysed by beta-glucosidase: E7745_01865, E7745_06325.
  (R)-Lipoate <=> Enzyme N6-(lipoyl)lysine. ATP + (R)-Lipoate + [Lipoyl-carrier protein]-L-lysine <=> Protein N6-(lipoyl)lysine + AMP + Diphosphate (R11143, EC 6.3.1.20). Catalysed by lipoate---protein ligase: E7745_10630.
  (R)-Lipoate <=> Lipoylprotein. ATP + (R)-Lipoate + Glycine cleavage system H <=> Lipoylprotein + AMP + Diphosphate (R12433, EC 6.3.1.20). Catalysed by lipoate---protein ligase: E7745_10630.
  Dihydrolipoate <=> Dihydrolipoyl-AMP. ATP + Dihydrolipoate <=> Dihydrolipoyl-AMP + Diphosphate (R12434). Catalysed by lipoate---protein ligase: E7745_10630.
  Daidzin <=> Daidzein. Daidzin + H2O <=> Daidzein + beta-D-Glucose (R13051, EC 3.2.1.21). Catalysed by beta-glucosidase: E7745_01865, E7745_06325.
  Acyl-[acyl-carrier protein] + Malonyl-[acyl-carrier protein] <=> 3-Oxoacyl-[acyl-carrier protein] + CO2 + Acyl-carrier protein (R02768, EC 2.3.1.179). Catalysed by 3-oxoacyl-[acyl-carrier-protein] synthase II: fabF.

[Other genes on the map]
  E7745_02440: ATP synthase F0 subunit A [K02108]
  atpE (E7745_02435): F-type H+-transporting ATPase subunit c [K02110]
  E7745_02445: F0F1 ATP synthase subunit epsilon [K02114]
  atpG (E7745_02415): F-type H+-transporting ATPase subunit gamma [K02115]
  mrdA (E7745_11220): penicillin-binding protein 2 [K05515; EC 3.4.16.4]

[Modules complete in this genome]
  Valine/isoleucine biosynthesis, pyruvate => valine / 2-oxobutanoate => isoleucine (M00019)
  Cysteine biosynthesis, serine => cysteine (M00021)
  Histidine biosynthesis, PRPP => histidine (M00026)
  Adenine ribonucleotide biosynthesis, IMP => ADP,ATP (M00049)
  Histidine degradation, histidine => N-formiminoglutamate => glutamate (M00045)
  Glycolysis, core module involving three-carbon compounds (M00002)
  Gluconeogenesis, oxaloacetate => fructose-6P (M00003)
  Glycolysis (Embden-Meyerhof pathway), glucose => pyruvate (M00001)
  Proline biosynthesis, glutamate => proline (M00015)
  Coenzyme A biosynthesis, pantothenate => CoA (M00120)
  Biotin biosynthesis, pimeloyl-ACP/CoA => biotin (M00123)
  Isoleucine biosynthesis, pyruvate => 2-oxobutanoate (M00535)
  Isoleucine biosynthesis, threonine => 2-oxobutanoate => isoleucine (M00570)
  F-type ATPase, prokaryotes and chloroplasts (M00157)
  Phosphate acetyltransferase-acetate kinase pathway, acetyl-CoA => acetate (M00579)
  Leucine biosynthesis, 2-oxoisovalerate => 2-oxoisocaproate (M00432)
  Fatty acid biosynthesis, elongation (M00083)
  Pyruvate oxidation, pyruvate => acetyl-CoA (M00307)
  Phosphatidylethanolamine (PE) biosynthesis, PA => PS => PE (M00093)
  CAM (Crassulacean acid metabolism), light (M00169)
  Glycogen degradation, glycogen => glucose-6P (M00855)
  dTDP-L-Rha biosynthesis, Glc-1P => dTDP-L-Rha (M00793)
  PreQ1 biosynthesis, GTP => 7-Aminomethyl-7-deazaguanine (M00988)
  GDP-L-Fuc biosynthesis, L-Fuc => GDP-L-Fuc (M01001)
  GDP-Man biosynthesis, Fru-6P => GDP-Man (M01000)
